One subsystem of constrainedNodule (diCenzo-Lab/011_2023_Soybean_FBA), a genome-scale metabolic model of an organism or community that the file does not name: 514 reactions and 6 genes (part 2 of 3).
The model file names no subsystems; reactions are grouped by the subsystem or pathway that their identifiers have in BiGG, VMH, KEGG or MetaCyc, so a group may be only a fragment of its pathway.

- Root_AMINO-OH-HYDROXYMETHYL-DIHYDROPTERIDINE [cytosol] + 0.25 Root_ATP [cytosol] => 0.25 Root_ADP [cytosol] + Root_AMINO-OH-HYDROXYMETHYL-DIHYDROPTERIDINE [mitochondrion] + 0.25 Root_PROTON [cytosol] + 0.25 Root_Pi [cytosol]. Root_R_AMINO-OH-HYDROXYMETHYL-DIHYDROPTERIDINE_cm, no gene assigned.
- Root_AMINO-OH-HYDROXYMETHYL-DIHYDROPTERIDINE [mitochondrion] + 0.25 Root_ATP [cytosol] => 0.25 Root_ADP [cytosol] + Root_AMINO-OH-HYDROXYMETHYL-DIHYDROPTERIDINE [cytosol] + 0.25 Root_PROTON [cytosol] + 0.25 Root_Pi [cytosol]. Root_R_AMINO-OH-HYDROXYMETHYL-DIHYDROPTERIDINE_mc, no gene assigned.
- Root_AMP [cytosol] + 0.25 Root_ATP [cytosol] => 0.25 Root_ADP [cytosol] + Root_AMP [compartment p] + 0.25 Root_PROTON [cytosol] + 0.25 Root_Pi [cytosol]. Root_R_AMP_cp, no gene assigned.
- Root_AMP [compartment p] + 0.25 Root_ATP [cytosol] => 0.25 Root_ADP [cytosol] + Root_AMP [cytosol] + 0.25 Root_PROTON [cytosol] + 0.25 Root_Pi [cytosol]. Root_R_AMP_pc, no gene assigned.
- Root_ARG [cytosol] + 0.25 Root_ATP [cytosol] => 0.25 Root_ADP [cytosol] + Root_ARG [mitochondrion] + 0.25 Root_PROTON [cytosol] + 0.25 Root_Pi [cytosol]. Root_R_ARG_cm, no gene assigned.
- Root_ARG [mitochondrion] + Root_L-ORNITHINE [cytosol] <=> Root_ARG [cytosol] + Root_L-ORNITHINE [mitochondrion]. Root_R_ARG_ORNITHINE_mc, no gene assigned.
- Root_ARG [mitochondrion] + 0.25 Root_ATP [cytosol] => 0.25 Root_ADP [cytosol] + Root_ARG [cytosol] + 0.25 Root_PROTON [cytosol] + 0.25 Root_Pi [cytosol]. Root_R_ARG_mc, no gene assigned.
- 0.25 Root_ATP [cytosol] + Root_LINOLENIC_ACID [cytosol] => 0.25 Root_ADP [cytosol] + Root_LINOLENIC_ACID [compartment p] + 0.25 Root_PROTON [mitochondrion] + 0.25 Root_Pi [mitochondrion]. Root_R_Alpha-Linolenate_cp, no gene assigned.
- 0.25 Root_ATP [cytosol] + Root_LINOLENIC_ACID [compartment p] => 0.25 Root_ADP [cytosol] + 0.25 Root_PROTON [mitochondrion] + 0.25 Root_Pi [mitochondrion] + Root_LINOLENIC_ACID [cytosol]. Root_R_Alpha-Linolenate_pc, no gene assigned.
- 0.25 Root_ATP [cytosol] + Root_CPD-4211 [cytosol] => 0.25 Root_ADP [cytosol] + Root_CPD-4211 [compartment x] + 0.25 Root_PROTON [cytosol] + 0.25 Root_Pi [cytosol]. Root_R_CPD-4211_cx, no gene assigned.
- 0.25 Root_ATP [cytosol] + Root_CPD-4211 [compartment x] => 0.25 Root_ADP [cytosol] + Root_CPD-4211 [cytosol] + 0.25 Root_PROTON [cytosol] + 0.25 Root_Pi [cytosol]. Root_R_CPD-4211_xc, no gene assigned.
- 0.25 Root_ATP [cytosol] + Root_CPD-499 [cytosol] => 0.25 Root_ADP [cytosol] + Root_CPD-499 [compartment x] + 0.25 Root_PROTON [cytosol] + 0.25 Root_Pi [cytosol]. Root_R_CPD-499_cx, no gene assigned.
- 0.25 Root_ATP [cytosol] + Root_CPD-499 [compartment x] => 0.25 Root_ADP [cytosol] + Root_CPD-499 [cytosol] + 0.25 Root_PROTON [cytosol] + 0.25 Root_Pi [cytosol]. Root_R_CPD-499_xc, no gene assigned.
- 0.25 Root_ATP [cytosol] + Root_CYS [cytosol] => 0.25 Root_ADP [cytosol] + Root_CYS [mitochondrion] + 0.25 Root_PROTON [cytosol] + 0.25 Root_Pi [cytosol]. Root_R_CYS_cm, no gene assigned.
- 0.25 Root_ATP [cytosol] + Root_CYS [mitochondrion] => 0.25 Root_ADP [cytosol] + Root_CYS [cytosol] + 0.25 Root_PROTON [cytosol] + 0.25 Root_Pi [cytosol]. Root_R_CYS_mc, no gene assigned.
- 0.25 Root_ATP [cytosol] + Root_CYS [cytosol] => 0.25 Root_ADP [cytosol] + Root_CYS [compartment p] + 0.25 Root_PROTON [cytosol] + 0.25 Root_Pi [cytosol]. Root_R_CYS_cp, no gene assigned.
- 0.25 Root_ATP [cytosol] + Root_CYS [compartment p] => 0.25 Root_ADP [cytosol] + Root_CYS [cytosol] + 0.25 Root_PROTON [cytosol] + 0.25 Root_Pi [cytosol]. Root_R_CYS_pc, no gene assigned.
- 0.25 Root_ATP [cytosol] + Root_DELTA3-ISOPENTENYL-PP [cytosol] => 0.25 Root_ADP [cytosol] + Root_DELTA3-ISOPENTENYL-PP [compartment p] + 0.25 Root_PROTON [cytosol] + 0.25 Root_Pi [cytosol]. Root_R_DELTA3-ISOPENTENYL-PP_cp, no gene assigned.
- 0.25 Root_ATP [cytosol] + Root_DELTA3-ISOPENTENYL-PP [compartment p] => 0.25 Root_ADP [cytosol] + Root_DELTA3-ISOPENTENYL-PP [cytosol] + 0.25 Root_PROTON [cytosol] + 0.25 Root_Pi [cytosol]. Root_R_DELTA3-ISOPENTENYL-PP_pc, no gene assigned.
- 0.25 Root_ATP [cytosol] + Root_DI-H-OROTATE [cytosol] => 0.25 Root_ADP [cytosol] + Root_DI-H-OROTATE [compartment p] + 0.25 Root_PROTON [cytosol] + 0.25 Root_Pi [cytosol]. Root_R_DI-H-OROTATE_cp, no gene assigned.
- 0.25 Root_ATP [cytosol] + Root_DI-H-OROTATE [compartment p] => 0.25 Root_ADP [cytosol] + Root_DI-H-OROTATE [cytosol] + 0.25 Root_PROTON [cytosol] + 0.25 Root_Pi [cytosol]. Root_R_DI-H-OROTATE_pc, no gene assigned.
- 0.25 Root_ATP [cytosol] + Root_DUMP [cytosol] => 0.25 Root_ADP [cytosol] + Root_DUMP [mitochondrion] + 0.25 Root_PROTON [cytosol] + 0.25 Root_Pi [cytosol]. Root_R_DUMP_cm, no gene assigned.
- 0.25 Root_ATP [cytosol] + Root_DUMP [mitochondrion] => 0.25 Root_ADP [cytosol] + Root_DUMP [cytosol] + 0.25 Root_PROTON [cytosol] + 0.25 Root_Pi [cytosol]. Root_R_DUMP_mc, no gene assigned.
- 0.25 Root_ATP [cytosol] + Root_FORMATE [cytosol] => 0.25 Root_ADP [cytosol] + Root_FORMATE [compartment p] + 0.25 Root_PROTON [cytosol] + 0.25 Root_Pi [cytosol]. Root_R_FORMATE_cp, no gene assigned.
- 0.25 Root_ATP [cytosol] + Root_FORMATE [compartment p] => 0.25 Root_ADP [cytosol] + Root_FORMATE [cytosol] + 0.25 Root_PROTON [cytosol] + 0.25 Root_Pi [cytosol]. Root_R_FORMATE_pc, no gene assigned.
- 0.25 Root_ATP [cytosol] + Root_FUM [cytosol] => 0.25 Root_ADP [cytosol] + Root_FUM [compartment p] + 0.25 Root_PROTON [cytosol] + 0.25 Root_Pi [cytosol]. Root_R_FUM_cp, no gene assigned.
- 0.25 Root_ATP [cytosol] + Root_FUM [compartment p] => 0.25 Root_ADP [cytosol] + Root_FUM [cytosol] + 0.25 Root_PROTON [cytosol] + 0.25 Root_Pi [cytosol]. Root_R_FUM_pc, no gene assigned.
- 0.25 Root_ATP [cytosol] + Root_GLYCERATE [cytosol] => 0.25 Root_ADP [cytosol] + Root_GLYCERATE [compartment p] + 0.25 Root_PROTON [cytosol] + 0.25 Root_Pi [cytosol]. Root_R_GLYCERATE_cp, no gene assigned.
- 0.25 Root_ATP [cytosol] + Root_GLYCERATE [compartment p] => 0.25 Root_ADP [cytosol] + Root_GLYCERATE [cytosol] + 0.25 Root_PROTON [cytosol] + 0.25 Root_Pi [cytosol]. Root_R_GLYCERATE_pc, no gene assigned.
- 0.25 Root_ATP [cytosol] + Root_GLYOX [cytosol] => 0.25 Root_ADP [cytosol] + Root_GLYOX [compartment p] + 0.25 Root_PROTON [cytosol] + 0.25 Root_Pi [cytosol]. Root_R_GLYOX_cp, no gene assigned.
- 0.25 Root_ATP [cytosol] + Root_GLYOX [compartment p] => 0.25 Root_ADP [cytosol] + Root_GLYOX [cytosol] + 0.25 Root_PROTON [cytosol] + 0.25 Root_Pi [cytosol]. Root_R_GLYOX_pc, no gene assigned.
- 0.25 Root_ATP [cytosol] + Root_GLYOX [cytosol] => 0.25 Root_ADP [cytosol] + Root_GLYOX [compartment x] + 0.25 Root_PROTON [cytosol] + 0.25 Root_Pi [cytosol]. Root_R_GLYOX_cx, no gene assigned.
- 0.25 Root_ATP [cytosol] + Root_GLYOX [compartment x] => 0.25 Root_ADP [cytosol] + Root_GLYOX [cytosol] + 0.25 Root_PROTON [cytosol] + 0.25 Root_Pi [cytosol]. Root_R_GLYOX_xc, no gene assigned.
- Root_ASCORBATE [mitochondrion] + Root_CPD-330 [cytosol] <=> Root_ASCORBATE [cytosol] + Root_CPD-330 [mitochondrion]. Root_R_ASCORBATE_CPD-330_mc, no gene assigned.
- Root_CARBON-DIOXIDE [mitochondrion] <=> Root_CARBON-DIOXIDE [cytosol]. Root_R_CO2_mc, no gene assigned.
- Root_CARBON-DIOXIDE [compartment p] <=> Root_CARBON-DIOXIDE [cytosol]. Root_R_CO2_pc, no gene assigned.
- Root_CARBON-DIOXIDE [compartment x] <=> Root_CARBON-DIOXIDE [cytosol]. Root_R_CO2_xc, no gene assigned.
- Root_CO-A [cytosol] + Root_GLUTACONYL-COA [mitochondrion] <=> Root_CO-A [mitochondrion] + Root_GLUTACONYL-COA [cytosol]. Root_R_GLUTACONYL-COA_CO-A_mc, no gene assigned.
- Root_CO-A [cytosol] + Root_GLUTACONYL-COA [compartment x] <=> Root_CO-A [compartment x] + Root_GLUTACONYL-COA [cytosol]. Root_R_GLUTACONYL-COA_CO-A_xc, no gene assigned.
- Root_WATER [compartment x] <=> Root_WATER [cytosol]. Root_R_H2O_xc, no gene assigned.
- Root_OXYGEN-MOLECULE [mitochondrion] <=> Root_OXYGEN-MOLECULE [cytosol]. Root_R_O2_mc, no gene assigned.
- Root_OXYGEN-MOLECULE [compartment p] <=> Root_OXYGEN-MOLECULE [cytosol]. Root_R_O2_pc, no gene assigned.
- Root_OXYGEN-MOLECULE [compartment x] <=> Root_OXYGEN-MOLECULE [cytosol]. Root_R_O2_xc, no gene assigned.
- Root_ADENOSYL-HOMO-CYS [cytosol] + Root_S-ADENOSYLMETHIONINE [compartment p] <=> Root_ADENOSYL-HOMO-CYS [compartment p] + Root_S-ADENOSYLMETHIONINE [cytosol]. Root_R_SAM_SHAC_pc, no gene assigned.
- Root_Ubiquinols [cytosol] + Root_Ubiquinones [mitochondrion] <=> Root_Ubiquinols [mitochondrion] + Root_Ubiquinones [cytosol]. Root_R_UBIQUINONE_UBIQUINOL_mc, no gene assigned.
- Nodule_L-CITRULLINE [cytosol] + Nodule_MNXM70 [mitochondrion] <=> Nodule_L-CITRULLINE [mitochondrion] + Nodule_MNXM70 [cytosol]. Nodule_R_ARG_CITRULLINE_mc, no gene assigned.
- Nodule_L-CITRULLINE [cytosol] + Nodule_MNXM134 [mitochondrion] <=> Nodule_L-CITRULLINE [mitochondrion] + Nodule_MNXM134 [cytosol]. Nodule_R_HIS_CITRULLINE_mc, no gene assigned.
- Nodule_L-CITRULLINE [cytosol] + Nodule_MNXM78 [mitochondrion] <=> Nodule_L-CITRULLINE [mitochondrion] + Nodule_MNXM78 [cytosol]. Nodule_R_LYS_CITRULLINE_mc, no gene assigned.
- Nodule_L-CITRULLINE [cytosol] + Nodule_MNXM89689 [mitochondrion] <=> Nodule_L-CITRULLINE [mitochondrion] + Nodule_MNXM89689 [cytosol]. Nodule_R_ORNITHINE_CITRULLINE_mc, no gene assigned.
- Nodule_MNXM70 [mitochondrion] + Nodule_MNXM89689 [cytosol] <=> Nodule_MNXM70 [cytosol] + Nodule_MNXM89689 [mitochondrion]. Nodule_R_ARG_ORNITHINE_mc, no gene assigned.
- Nodule_MNXM134 [cytosol] + Nodule_MNXM70 [mitochondrion] <=> Nodule_MNXM134 [mitochondrion] + Nodule_MNXM70 [cytosol]. Nodule_R_ARG_HIS_mc, no gene assigned.
- Nodule_MNXM134 [mitochondrion] + Nodule_MNXM89689 [cytosol] <=> Nodule_MNXM134 [cytosol] + Nodule_MNXM89689 [mitochondrion]. Nodule_R_HIS_ORNITHINE_mc, no gene assigned.
- Nodule_MNXM134 [cytosol] + Nodule_MNXM78 [mitochondrion] <=> Nodule_MNXM134 [mitochondrion] + Nodule_MNXM78 [cytosol]. Nodule_R_LYS_HIS_mc, no gene assigned.
- Nodule_MNXM70 [mitochondrion] + Nodule_MNXM78 [cytosol] <=> Nodule_MNXM70 [cytosol] + Nodule_MNXM78 [mitochondrion]. Nodule_R_ARG_LYS_mc, no gene assigned.
- Nodule_MNXM78 [mitochondrion] + Nodule_MNXM89689 [cytosol] <=> Nodule_MNXM78 [cytosol] + Nodule_MNXM89689 [mitochondrion]. Nodule_R_LYS_ORNITHINE_mc, no gene assigned.
- Nodule_MNXM13 [compartment p] <=> Nodule_MNXM13 [cytosol]. Nodule_R_CO2_pc, no gene assigned.
- Nodule_MNXM2 [mitochondrion] <=> Nodule_MNXM2 [cytosol]. Nodule_R_H2O_mc, no gene assigned.
- Nodule_MNXM2 [compartment p] <=> Nodule_MNXM2 [cytosol]. Nodule_R_H2O_pc, no gene assigned.
- Nodule_MNXM4 [mitochondrion] <=> Nodule_MNXM4 [cytosol]. Nodule_R_O2_mc, no gene assigned.
- Nodule_MNXM4 [cytosol] => Bacteroid_MNXM4 [extracellular space]. EXCT_for_MNXM4[e], no gene assigned.
- Bacteroid_MNXM4 [extracellular space] <=> Bacteroid_o2 [cytosol]. Bacteroid_O2t, no gene assigned.
- Bacteroid_MNXM4 [extracellular space] => Nodule_MNXM4 [cytosol]. EXCT_rev_MNXM4[e], no gene assigned.
- Bacteroid_MNXM13 [extracellular space] <=> Bacteroid_co2 [cytosol]. Bacteroid_CO2t, no gene assigned.
- Bacteroid_MNXM178 [extracellular space] <=> Bacteroid_fdxox [cytosol]. Bacteroid_FDXOXt, no gene assigned.
- Bacteroid_MNXM169 [extracellular space] <=> Bacteroid_fdxrd [cytosol]. Bacteroid_FDXRDt, no gene assigned.
- Bacteroid_MNXM22 [extracellular space] <=> Bacteroid_h2o2 [cytosol]. Bacteroid_H2O2t, no gene assigned.
- Bacteroid_MNXM2 [extracellular space] <=> Bacteroid_h2o [cytosol]. Bacteroid_H2Ot, no gene assigned.
- Bacteroid_MNXM58 [extracellular space] + Bacteroid_atp [cytosol] + Bacteroid_h2o [cytosol] => Bacteroid_adp [cytosol] + Bacteroid_h [cytosol] + Bacteroid_pi [cytosol] + Bacteroid_so4 [cytosol]. Bacteroid_SULabc, encoded by Bacteroid_blr1482 and Bacteroid_blr1483 and Bacteroid_blr1484 and Bacteroid_blr1485.
- Bacteroid_h [cytosol] + Bacteroid_pi [cytosol] => Bacteroid_MNXM1 [extracellular space] + Bacteroid_MNXM9 [extracellular space]. Bacteroid_PIt2rpp, encoded by Bacteroid_bll3022.
- Bacteroid_MNXM1 [extracellular space] + Bacteroid_MNXM29 [extracellular space] => Bacteroid_gly [cytosol] + Bacteroid_h [cytosol]. Bacteroid_GLYt2, no gene assigned.
- Bacteroid_MNXM1 [extracellular space] + 0.25 Nodule_ATP [cytosol] => 0.25 Nodule_ADP [cytosol] + 1.25 Nodule_MNXM1 [cytosol] + 0.25 Nodule_MNXM9 [cytosol]. EXCT_rev_MNXM1[e], no gene assigned.
- Nodule_ADP [cytosol] + Nodule_ATP [compartment p] + Nodule_MNXM9 [cytosol] <=> Nodule_ADP [compartment p] + Nodule_ATP [cytosol] + Nodule_MNXM9 [compartment p]. Nodule_R_ATP_ADP_Pi_pc, no gene assigned.
- Nodule_ADP [cytosol] + Nodule_ATP [mitochondrion] <=> Nodule_ADP [mitochondrion] + Nodule_ATP [cytosol]. Nodule_R_ATP_ADP_mc, no gene assigned.
- Nodule_AMP [cytosol] + Nodule_ATP [mitochondrion] <=> Nodule_AMP [mitochondrion] + Nodule_ATP [cytosol]. Nodule_R_ATP_AMP_mc, no gene assigned.
- 0.25 Nodule_ATP [cytosol] + Nodule_MNXM275 [cytosol] => Bacteroid_MNXM275 [extracellular space] + 0.25 Nodule_ADP [cytosol] + 0.25 Nodule_MNXM1 [cytosol] + 0.25 Nodule_MNXM9 [cytosol]. EXCT_for_MNXM275[e], no gene assigned.
- Bacteroid_MNXM275 [extracellular space] <=> Bacteroid_2pg [cytosol]. Bacteroid_2PGt, no gene assigned.
- Bacteroid_MNXM275 [extracellular space] + 0.25 Nodule_ATP [cytosol] => 0.25 Nodule_ADP [cytosol] + 0.25 Nodule_MNXM1 [cytosol] + Nodule_MNXM275 [cytosol] + 0.25 Nodule_MNXM9 [cytosol]. EXCT_rev_MNXM275[e], no gene assigned.
- Nodule_2-KETOGLUTARATE [mitochondrion] + Nodule_CIS-ACONITATE [cytosol] + Nodule_MNXM1 [cytosol] <=> Nodule_2-KETOGLUTARATE [cytosol] + Nodule_CIS-ACONITATE [mitochondrion] + Nodule_MNXM1 [mitochondrion]. Nodule_R_2KG_ACONITATE_mc, no gene assigned.
- Nodule_2-KETOGLUTARATE [mitochondrion] + Nodule_MNXM131 [cytosol] + Nodule_MNXM1 [cytosol] <=> Nodule_2-KETOGLUTARATE [cytosol] + Nodule_MNXM131 [mitochondrion] + Nodule_MNXM1 [mitochondrion]. Nodule_R_2KG_CIT_mc, no gene assigned.
- Nodule_2-KETOGLUTARATE [mitochondrion] + Nodule_MNXM1 [cytosol] + Nodule_THREO-DS-ISO-CITRATE [cytosol] <=> Nodule_2-KETOGLUTARATE [cytosol] + Nodule_MNXM1 [mitochondrion] + Nodule_THREO-DS-ISO-CITRATE [mitochondrion]. Nodule_R_2KG_ISOCITRATE_mc, no gene assigned.
- Nodule_2-KETOGLUTARATE [mitochondrion] + Nodule_MNXM98 [cytosol] <=> Nodule_2-KETOGLUTARATE [cytosol] + Nodule_MNXM98 [mitochondrion]. Nodule_R_2KG_MAL_mc, no gene assigned.
- Nodule_2-KETOGLUTARATE [compartment p] + Nodule_MNXM98 [cytosol] <=> Nodule_2-KETOGLUTARATE [cytosol] + Nodule_MNXM98 [compartment p]. Nodule_R_2KG_MAL_pc, no gene assigned.
- Nodule_2-KETOGLUTARATE [mitochondrion] + Nodule_OXALACETIC_ACID [cytosol] <=> Nodule_2-KETOGLUTARATE [cytosol] + Nodule_OXALACETIC_ACID [mitochondrion]. Nodule_R_2KG_OAA_mc, no gene assigned.
- Nodule_2-KETOGLUTARATE [mitochondrion] + Nodule_MNXM25 [cytosol] <=> Nodule_2-KETOGLUTARATE [cytosol] + Nodule_MNXM25 [mitochondrion]. Nodule_R_2KG_SUC_mc, no gene assigned.
- Nodule_MNXM25 [cytosol] + Nodule_MNXM98 [mitochondrion] <=> Nodule_MNXM25 [mitochondrion] + Nodule_MNXM98 [cytosol]. Nodule_R_MAL_SUC_mc, no gene assigned.
- Nodule_MNXM25 [cytosol] + Nodule_OXALACETIC_ACID [mitochondrion] <=> Nodule_MNXM25 [mitochondrion] + Nodule_OXALACETIC_ACID [cytosol]. Nodule_R_OAA_SUC_mc, no gene assigned.
- Nodule_CIS-ACONITATE [cytosol] + Nodule_MNXM1 [cytosol] + Nodule_MNXM25 [mitochondrion] <=> Nodule_CIS-ACONITATE [mitochondrion] + Nodule_MNXM1 [mitochondrion] + Nodule_MNXM25 [cytosol]. Nodule_R_SUC_ACONITATE_mc, no gene assigned.
- Nodule_CIS-ACONITATE [cytosol] + Nodule_MNXM131 [mitochondrion] <=> Nodule_CIS-ACONITATE [mitochondrion] + Nodule_MNXM131 [cytosol]. Nodule_R_CIT_ACONITATE_mc, no gene assigned.
- Nodule_CIS-ACONITATE [cytosol] + Nodule_THREO-DS-ISO-CITRATE [mitochondrion] <=> Nodule_CIS-ACONITATE [mitochondrion] + Nodule_THREO-DS-ISO-CITRATE [cytosol]. Nodule_R_ISOCITRATE_ACONITATE_mc, no gene assigned.
- Nodule_CIS-ACONITATE [cytosol] + Nodule_MNXM1 [cytosol] + Nodule_MNXM98 [mitochondrion] <=> Nodule_CIS-ACONITATE [mitochondrion] + Nodule_MNXM1 [mitochondrion] + Nodule_MNXM98 [cytosol]. Nodule_R_MAL_ACONITATE_mc, no gene assigned.
- Nodule_CIS-ACONITATE [cytosol] + Nodule_MNXM1 [cytosol] + Nodule_OXALACETIC_ACID [mitochondrion] <=> Nodule_CIS-ACONITATE [mitochondrion] + Nodule_MNXM1 [mitochondrion] + Nodule_OXALACETIC_ACID [cytosol]. Nodule_R_OAA_ACONITATE_mc, no gene assigned.
- Nodule_MNXM131 [cytosol] + Nodule_MNXM1 [cytosol] + Nodule_MNXM98 [mitochondrion] <=> Nodule_MNXM131 [mitochondrion] + Nodule_MNXM1 [mitochondrion] + Nodule_MNXM98 [cytosol]. Nodule_R_MAL_CIT_mc, no gene assigned.
- Nodule_MNXM131 [mitochondrion] + Nodule_THREO-DS-ISO-CITRATE [cytosol] <=> Nodule_MNXM131 [cytosol] + Nodule_THREO-DS-ISO-CITRATE [mitochondrion]. Nodule_R_CIT_ISOCITRATE_mc, no gene assigned.
- Nodule_MNXM131 [cytosol] + Nodule_MNXM1 [cytosol] + Nodule_OXALACETIC_ACID [mitochondrion] <=> Nodule_MNXM131 [mitochondrion] + Nodule_MNXM1 [mitochondrion] + Nodule_OXALACETIC_ACID [cytosol]. Nodule_R_OAA_CIT_mc, no gene assigned.
- Nodule_MNXM131 [cytosol] + Nodule_MNXM1 [cytosol] + Nodule_MNXM25 [mitochondrion] <=> Nodule_MNXM131 [mitochondrion] + Nodule_MNXM1 [mitochondrion] + Nodule_MNXM25 [cytosol]. Nodule_R_SUC_CIT_mc, no gene assigned.
- Nodule_MNXM1 [cytosol] + Nodule_MNXM98 [mitochondrion] + Nodule_THREO-DS-ISO-CITRATE [cytosol] <=> Nodule_MNXM1 [mitochondrion] + Nodule_MNXM98 [cytosol] + Nodule_THREO-DS-ISO-CITRATE [mitochondrion]. Nodule_R_MAL_ISOCITRATE_mc, no gene assigned.
- Nodule_MNXM1 [cytosol] + Nodule_OXALACETIC_ACID [mitochondrion] + Nodule_THREO-DS-ISO-CITRATE [cytosol] <=> Nodule_MNXM1 [mitochondrion] + Nodule_OXALACETIC_ACID [cytosol] + Nodule_THREO-DS-ISO-CITRATE [mitochondrion]. Nodule_R_OAA_ISOCITRATE_mc, no gene assigned.
- Nodule_MNXM1 [mitochondrion] + Nodule_MNXM23 [mitochondrion] <=> Nodule_MNXM23 [cytosol] + Nodule_Pumped-PROTON [mitochondrion]. Nodule_R_PYRUVATE_H+_mc, no gene assigned.
- Nodule_MNXM1 [cytosol] + Nodule_MNXM25 [mitochondrion] + Nodule_THREO-DS-ISO-CITRATE [cytosol] <=> Nodule_MNXM1 [mitochondrion] + Nodule_MNXM25 [cytosol] + Nodule_THREO-DS-ISO-CITRATE [mitochondrion]. Nodule_R_SUC_ISOCITRATE_mc, no gene assigned.
- Nodule_MNXM25 [mitochondrion] + Nodule_MNXM93 [cytosol] <=> Nodule_MNXM25 [cytosol] + Nodule_MNXM93 [mitochondrion]. Nodule_R_SUC_FUM_mc, no gene assigned.
- Nodule_MNXM25 [mitochondrion] + Nodule_MNXM9 [cytosol] <=> Nodule_MNXM25 [cytosol] + Nodule_MNXM9 [mitochondrion]. Nodule_R_SUC_Pi_mc, no gene assigned.
- Nodule_MNXM25 [mitochondrion] + Nodule_MNXM58 [cytosol] <=> Nodule_MNXM25 [cytosol] + Nodule_MNXM58 [mitochondrion]. Nodule_R_SUC_SO4_mc, no gene assigned.
- Nodule_MNXM58 [cytosol] + Nodule_MNXM98 [mitochondrion] <=> Nodule_MNXM58 [mitochondrion] + Nodule_MNXM98 [cytosol]. Nodule_R_MAL_SO4_mc, no gene assigned.
- Nodule_MNXM58 [cytosol] + Nodule_OXALACETIC_ACID [mitochondrion] <=> Nodule_MNXM58 [mitochondrion] + Nodule_OXALACETIC_ACID [cytosol]. Nodule_R_OAA_SO4_mc, no gene assigned.
- Nodule_MNXM98 [cytosol] + Nodule_OXALACETIC_ACID [mitochondrion] <=> Nodule_MNXM98 [mitochondrion] + Nodule_OXALACETIC_ACID [cytosol]. Nodule_R_OAA_MAL_mc, no gene assigned.
- Nodule_MNXM98 [mitochondrion] + Nodule_MNXM9 [cytosol] <=> Nodule_MNXM98 [cytosol] + Nodule_MNXM9 [mitochondrion]. Nodule_R_MAL_Pi_mc, no gene assigned.
- Nodule_MNXM89557 [compartment p] + Nodule_MNXM98 [cytosol] <=> Nodule_MNXM89557 [cytosol] + Nodule_MNXM98 [compartment p]. Nodule_R_GLT_MAL_pc, no gene assigned.
- Nodule_MNXM37 [mitochondrion] + Nodule_MNXM89557 [cytosol] <=> Nodule_MNXM37 [cytosol] + Nodule_MNXM89557 [mitochondrion]. Nodule_R_GLN_GLU_mc, no gene assigned.
- Nodule_MNXM37 [compartment p] + Nodule_MNXM89557 [cytosol] <=> Nodule_MNXM37 [cytosol] + Nodule_MNXM89557 [compartment p]. Nodule_R_GLN_GLU_pc, no gene assigned.
- Nodule_MNXM42 [mitochondrion] + Nodule_MNXM89557 [cytosol] <=> Nodule_MNXM42 [cytosol] + Nodule_MNXM89557 [mitochondrion]. Nodule_R_L-ASPARTATE_GLU_mc, no gene assigned.
- 0.25 Nodule_ATP [cytosol] + Nodule_MNXM42 [cytosol] => 0.25 Nodule_ADP [cytosol] + 0.25 Nodule_MNXM1 [cytosol] + Nodule_MNXM42 [compartment p] + 0.25 Nodule_MNXM9 [cytosol]. Nodule_R_L-ASPARTATE_cp, no gene assigned.
- Nodule_MNXM1 [compartment p] + Nodule_MNXM9 [compartment p] <=> Nodule_MNXM1 [cytosol] + Nodule_MNXM9 [cytosol]. Nodule_R_Pi_H+_pc, no gene assigned.
- 0.25 Nodule_ATP [cytosol] + 0.75 Nodule_MNXM1 [cytosol] => 0.25 Nodule_ADP [cytosol] + Nodule_MNXM1 [mitochondrion] + 0.25 Nodule_MNXM9 [cytosol]. Nodule_R_PROTON_cm, no gene assigned.
- Nodule_MNXM126 [compartment p] + Nodule_MNXM9 [cytosol] <=> Nodule_MNXM126 [cytosol] + Nodule_MNXM9 [compartment p]. Nodule_R_3PGA_Pi_pc, no gene assigned.
- Nodule_GAP [compartment p] + Nodule_MNXM126 [cytosol] <=> Nodule_GAP [cytosol] + Nodule_MNXM126 [compartment p]. Nodule_R_GAP_3PGA_pc, no gene assigned.
- Nodule_GAP [compartment p] + Nodule_MNXM9 [cytosol] <=> Nodule_GAP [cytosol] + Nodule_MNXM9 [compartment p]. Nodule_R_GAP_Pi_pc, no gene assigned.
- Nodule_DIHYDROXY-ACETONE-PHOSPHATE [compartment p] + Nodule_MNXM9 [cytosol] <=> Nodule_DIHYDROXY-ACETONE-PHOSPHATE [cytosol] + Nodule_MNXM9 [compartment p]. Nodule_R_DHAP_Pi_pc, no gene assigned.
- Nodule_GLC-6-P [compartment p] + Nodule_MNXM9 [cytosol] <=> Nodule_GLC-6-P [cytosol] + Nodule_MNXM9 [compartment p]. Nodule_R_G6P_Pi_pc, no gene assigned.
- Nodule_MNXM9 [cytosol] + Nodule_XYLULOSE-5-PHOSPHATE [compartment p] <=> Nodule_MNXM9 [compartment p] + Nodule_XYLULOSE-5-PHOSPHATE [cytosol]. Nodule_R_X5P_Pi_pc, no gene assigned.
- 0.25 Nodule_ATP [cytosol] + 0.75 Nodule_MNXM9 [cytosol] => 0.25 Nodule_ADP [cytosol] + 0.25 Nodule_MNXM1 [cytosol] + Nodule_MNXM9 [mitochondrion]. Nodule_R_Pi_H+_cm, no gene assigned.
- Nodule_MNXM98 [cytosol] + Nodule_OXALACETIC_ACID [compartment p] <=> Nodule_MNXM98 [compartment p] + Nodule_OXALACETIC_ACID [cytosol]. Nodule_R_OAA_MAL_pc, no gene assigned.
- 0.25 Nodule_ATP [cytosol] + Nodule_MNXM303 [cytosol] => Bacteroid_MNXM303 [extracellular space] + 0.25 Nodule_ADP [cytosol] + 0.25 Nodule_MNXM1 [cytosol] + 0.25 Nodule_MNXM9 [cytosol]. EXCT_for_MNXM303[e], no gene assigned.
- Bacteroid_MNXM303 [extracellular space] <=> Bacteroid_etoh [cytosol]. Bacteroid_ETOHt, no gene assigned.
- Bacteroid_MNXM303 [extracellular space] + 0.25 Nodule_ATP [cytosol] => 0.25 Nodule_ADP [cytosol] + 0.25 Nodule_MNXM1 [cytosol] + Nodule_MNXM303 [cytosol] + 0.25 Nodule_MNXM9 [cytosol]. EXCT_rev_MNXM303[e], no gene assigned.
- 0.25 Nodule_ATP [cytosol] + Nodule_MNXM111 [cytosol] => Bacteroid_MNXM111 [extracellular space] + 0.25 Nodule_ADP [cytosol] + 0.25 Nodule_MNXM1 [cytosol] + 0.25 Nodule_MNXM9 [cytosol]. EXCT_for_MNXM111[e], no gene assigned.
- Bacteroid_MNXM111 [extracellular space] => Bacteroid_fe2 [cytosol]. Bacteroid_FE2t, encoded by Bacteroid_blr3904.
- Bacteroid_MNXM111 [extracellular space] + 0.25 Nodule_ATP [cytosol] => 0.25 Nodule_ADP [cytosol] + Nodule_MNXM111 [cytosol] + 0.25 Nodule_MNXM1 [cytosol] + 0.25 Nodule_MNXM9 [cytosol]. EXCT_rev_MNXM111[e], no gene assigned.
- 0.25 Nodule_ATP [cytosol] + Nodule_MNXM29 [cytosol] => Bacteroid_MNXM29 [extracellular space] + 0.25 Nodule_ADP [cytosol] + 0.25 Nodule_MNXM1 [cytosol] + 0.25 Nodule_MNXM9 [cytosol]. EXCT_for_MNXM29[e], no gene assigned.
- Bacteroid_MNXM29 [extracellular space] + 0.25 Nodule_ATP [cytosol] => 0.25 Nodule_ADP [cytosol] + 0.25 Nodule_MNXM1 [cytosol] + Nodule_MNXM29 [cytosol] + 0.25 Nodule_MNXM9 [cytosol]. EXCT_rev_MNXM29[e], no gene assigned.
- Bacteroid_MNXM22 [extracellular space] + 0.25 Nodule_ATP [cytosol] => 0.25 Nodule_ADP [cytosol] + 0.25 Nodule_MNXM1 [cytosol] + Nodule_MNXM22 [cytosol] + 0.25 Nodule_MNXM9 [cytosol]. EXCT_rev_MNXM22[e], no gene assigned.
- Bacteroid_MNXM9 [extracellular space] + 0.25 Nodule_ATP [cytosol] => 0.25 Nodule_ADP [cytosol] + 0.25 Nodule_MNXM1 [cytosol] + 1.25 Nodule_MNXM9 [cytosol]. EXCT_rev_MNXM9[e], no gene assigned.
- 0.25 Nodule_ATP [cytosol] + Nodule_MNXM58 [cytosol] => Bacteroid_MNXM58 [extracellular space] + 0.25 Nodule_ADP [cytosol] + 0.25 Nodule_MNXM1 [cytosol] + 0.25 Nodule_MNXM9 [cytosol]. EXCT_for_MNXM58[e], no gene assigned.
- Bacteroid_MNXM58 [extracellular space] + 0.25 Nodule_ATP [cytosol] => 0.25 Nodule_ADP [cytosol] + 0.25 Nodule_MNXM1 [cytosol] + Nodule_MNXM58 [cytosol] + 0.25 Nodule_MNXM9 [cytosol]. EXCT_rev_MNXM58[e], no gene assigned.
- 0.25 Nodule_ATP [cytosol] + Nodule_MNXM1026 [cytosol] => Bacteroid_MNXM1026 [extracellular space] + 0.25 Nodule_ADP [cytosol] + 0.25 Nodule_MNXM1 [cytosol] + 0.25 Nodule_MNXM9 [cytosol]. EXCT_for_MNXM1026[e], no gene assigned.
- Bacteroid_MNXM1026 [extracellular space] + Bacteroid_atp [cytosol] + Bacteroid_h2o [cytosol] => Bacteroid_adp [cytosol] + Bacteroid_h [cytosol] + Bacteroid_mobd [cytosol] + Bacteroid_pi [cytosol]. Bacteroid_MOBDabc, no gene assigned.
- Bacteroid_MNXM1026 [extracellular space] + 0.25 Nodule_ATP [cytosol] => 0.25 Nodule_ADP [cytosol] + Nodule_MNXM1026 [cytosol] + 0.25 Nodule_MNXM1 [cytosol] + 0.25 Nodule_MNXM9 [cytosol]. EXCT_rev_MNXM1026[e], no gene assigned.
- 0.25 Nodule_ATP [cytosol] + Nodule_MNXM722779 [cytosol] => Bacteroid_MNXM722779 [extracellular space] + 0.25 Nodule_ADP [cytosol] + 0.25 Nodule_MNXM1 [cytosol] + 0.25 Nodule_MNXM9 [cytosol]. EXCT_for_MNXM722779[e], no gene assigned.
- Bacteroid_MNXM722779 [extracellular space] + Bacteroid_atp [cytosol] + Bacteroid_h2o [cytosol] => Bacteroid_adp [cytosol] + Bacteroid_h [cytosol] + Bacteroid_hcit [cytosol] + Bacteroid_pi [cytosol]. Bacteroid_rxnGFTPcpd00919, no gene assigned.
- Bacteroid_MNXM722779 [extracellular space] + 0.25 Nodule_ATP [cytosol] => 0.25 Nodule_ADP [cytosol] + 0.25 Nodule_MNXM1 [cytosol] + Nodule_MNXM722779 [cytosol] + 0.25 Nodule_MNXM9 [cytosol]. EXCT_rev_MNXM722779[e], no gene assigned.
- Nodule_10-FORMYL-THF [cytosol] + 0.25 Nodule_ATP [cytosol] => Nodule_10-FORMYL-THF [compartment p] + 0.25 Nodule_ADP [cytosol] + 0.25 Nodule_MNXM1 [cytosol] + 0.25 Nodule_MNXM9 [cytosol]. Nodule_R_10-FORMYL-THF_cp, no gene assigned.
- Nodule_AMP [compartment p] + 0.25 Nodule_ATP [cytosol] => 0.25 Nodule_ADP [cytosol] + Nodule_AMP [cytosol] + 0.25 Nodule_MNXM1 [cytosol] + 0.25 Nodule_MNXM9 [cytosol]. Nodule_R_AMP_pc, no gene assigned.
- 0.25 Nodule_ATP [cytosol] + Nodule_MNXM13 [mitochondrion] => 0.25 Nodule_ADP [cytosol] + Nodule_MNXM13 [cytosol] + 0.25 Nodule_MNXM1 [cytosol] + 0.25 Nodule_MNXM9 [cytosol]. Nodule_R_CO2_mc, no gene assigned.
- 0.25 Nodule_ATP [cytosol] + Nodule_MNXM93 [compartment p] => 0.25 Nodule_ADP [cytosol] + 0.25 Nodule_MNXM1 [cytosol] + Nodule_MNXM93 [cytosol] + 0.25 Nodule_MNXM9 [cytosol]. Nodule_R_FUM_pc, no gene assigned.
- 0.25 Nodule_ATP [cytosol] + Nodule_MNXM29 [compartment p] => 0.25 Nodule_ADP [cytosol] + 0.25 Nodule_MNXM1 [cytosol] + Nodule_MNXM29 [cytosol] + 0.25 Nodule_MNXM9 [cytosol]. Nodule_R_GLY_pc, no gene assigned.
- 0.25 Nodule_ATP [cytosol] + Nodule_METHYLENE-THF [compartment p] => 0.25 Nodule_ADP [cytosol] + Nodule_METHYLENE-THF [cytosol] + 0.25 Nodule_MNXM1 [cytosol] + 0.25 Nodule_MNXM9 [cytosol]. Nodule_R_METHYLENE-THF_pc, no gene assigned.
- 0.25 Nodule_ATP [cytosol] + Nodule_MNXM15 [cytosol] => 0.25 Nodule_ADP [cytosol] + Nodule_MNXM15 [mitochondrion] + 0.25 Nodule_MNXM1 [cytosol] + 0.25 Nodule_MNXM9 [cytosol]. Nodule_R_NH3_cm, no gene assigned.
- 0.25 Nodule_ATP [cytosol] + Nodule_MNXM1 [compartment p] => 0.25 Nodule_ADP [cytosol] + 1.25 Nodule_MNXM1 [cytosol] + 0.25 Nodule_MNXM9 [cytosol]. Nodule_R_PROTON_pc, no gene assigned.
- 1.25 Nodule_ATP [cytosol] => 0.25 Nodule_ADP [cytosol] + Nodule_ATP [compartment p] + 0.25 Nodule_MNXM1 [cytosol] + 0.25 Nodule_MNXM9 [cytosol]. Nodule_R_ATP_cp, no gene assigned.
- Bacteroid_MNXM15 [extracellular space] + Bacteroid_MNXM1 [extracellular space] => Nodule_MNXM15 [cytosol] + Nodule_MNXM1 [cytosol]. EXCT_rev_MNXM15[e], no gene assigned.
- Bacteroid_MNXM195 [extracellular space] <=> Bacteroid_h2 [cytosol]. Bacteroid_H2t, no gene assigned.
- Bacteroid_MNXM15 [extracellular space] <=> Bacteroid_nh3 [cytosol]. Bacteroid_NH3t, no gene assigned.
- Bacteroid_MNXM13 [extracellular space] => Nodule_MNXM13 [cytosol]. EXCT_rev_MNXM13[e], no gene assigned.
- Bacteroid_MNXM2 [extracellular space] => Nodule_MNXM2 [cytosol]. EXCT_rev_MNXM2[e], no gene assigned.
- Leave_L-CITRULLINE [cytosol] + Leave_L-ORNITHINE [compartment p] <=> Leave_L-CITRULLINE [compartment p] + Leave_L-ORNITHINE [cytosol]. Leave_R_ORNITHINE_CITRULLINE_pc, no gene assigned.
- 0.25 Leave_ATP [cytosol] + Leave_L-CITRULLINE [compartment p] => 0.25 Leave_ADP [cytosol] + Leave_L-CITRULLINE [cytosol] + 0.25 Leave_PROTON [cytosol] + 0.25 Leave_Pi [cytosol]. Leave_R_L-CITRULLINE_pc, no gene assigned.
- 0.25 Leave_ATP [cytosol] + Leave_L-CITRULLINE [cytosol] => 0.25 Leave_ADP [cytosol] + Leave_L-CITRULLINE [compartment p] + 0.25 Leave_PROTON [cytosol] + 0.25 Leave_Pi [cytosol]. Leave_R_L-CITRULLINE_cp, no gene assigned.
- Bacteroid_n2 [extracellular space] <=> Bacteroid_n2 [cytosol]. Bacteroid_N2t, no gene assigned.
- Bacteroid_n2 [extracellular space] => Nodule_MNXM724 [cytosol]. EXCT_rev_MNXM724[e], no gene assigned.
- Nodule_MNXM724 [cytosol] => Bacteroid_n2 [extracellular space]. EXCT_for_MNXM724[e], no gene assigned.
- 0.25 Leave_ATP [cytosol] + Leave_GLY [cytosol] => 0.25 Leave_ADP [cytosol] + Leave_GLY [compartment p] + 0.25 Leave_PROTON [cytosol] + 0.25 Leave_Pi [cytosol]. Leave_R_GLY_cp, no gene assigned.
- 0.25 Leave_ATP [cytosol] + Leave_GLY [compartment p] => 0.25 Leave_ADP [cytosol] + Leave_GLY [cytosol] + 0.25 Leave_PROTON [cytosol] + 0.25 Leave_Pi [cytosol]. Leave_R_GLY_pc, no gene assigned.
- 0.25 Leave_ATP [cytosol] + Leave_GLY [cytosol] => 0.25 Leave_ADP [cytosol] + Leave_GLY [compartment x] + 0.25 Leave_PROTON [cytosol] + 0.25 Leave_Pi [cytosol]. Leave_R_GLY_cx, no gene assigned.
- 0.25 Leave_ATP [cytosol] + Leave_GLY [compartment x] => 0.25 Leave_ADP [cytosol] + Leave_GLY [cytosol] + 0.25 Leave_PROTON [cytosol] + 0.25 Leave_Pi [cytosol]. Leave_R_GLY_xc, no gene assigned.
- 0.25 Leave_ATP [cytosol] + Leave_GLYCOLLATE [cytosol] => 0.25 Leave_ADP [cytosol] + Leave_GLYCOLLATE [compartment p] + 0.25 Leave_PROTON [cytosol] + 0.25 Leave_Pi [cytosol]. Leave_R_Glycolate_cp, no gene assigned.
- 0.25 Leave_ATP [cytosol] + Leave_GLYCOLLATE [compartment p] => 0.25 Leave_ADP [cytosol] + Leave_GLYCOLLATE [cytosol] + 0.25 Leave_PROTON [cytosol] + 0.25 Leave_Pi [cytosol]. Leave_R_Glycolate_pc, no gene assigned.
- 0.25 Leave_ATP [cytosol] + Leave_GLYCOLLATE [cytosol] => 0.25 Leave_ADP [cytosol] + Leave_GLYCOLLATE [compartment x] + 0.25 Leave_PROTON [cytosol] + 0.25 Leave_Pi [cytosol]. Leave_R_Glycolate_cx, no gene assigned.
- 0.25 Leave_ATP [cytosol] + Leave_GLYCOLLATE [compartment x] => 0.25 Leave_ADP [cytosol] + Leave_GLYCOLLATE [cytosol] + 0.25 Leave_PROTON [cytosol] + 0.25 Leave_Pi [cytosol]. Leave_R_Glycolate_xc, no gene assigned.
- 0.25 Leave_ATP [cytosol] + Leave_HIS [cytosol] => 0.25 Leave_ADP [cytosol] + Leave_HIS [compartment p] + 0.25 Leave_PROTON [cytosol] + 0.25 Leave_Pi [cytosol]. Leave_R_HIS_cp, no gene assigned.
- 0.25 Leave_ATP [cytosol] + Leave_HIS [compartment p] => 0.25 Leave_ADP [cytosol] + Leave_HIS [cytosol] + 0.25 Leave_PROTON [cytosol] + 0.25 Leave_Pi [cytosol]. Leave_R_HIS_pc, no gene assigned.
- 0.25 Leave_ATP [cytosol] + Leave_HOMO-CYS [cytosol] => 0.25 Leave_ADP [cytosol] + Leave_HOMO-CYS [compartment p] + 0.25 Leave_PROTON [cytosol] + 0.25 Leave_Pi [cytosol]. Leave_R_HOMO-CYS_cp, no gene assigned.
- 0.25 Leave_ATP [cytosol] + Leave_HOMO-CYS [compartment p] => 0.25 Leave_ADP [cytosol] + Leave_HOMO-CYS [cytosol] + 0.25 Leave_PROTON [cytosol] + 0.25 Leave_Pi [cytosol]. Leave_R_HOMO-CYS_pc, no gene assigned.
- 0.25 Leave_ATP [cytosol] + Leave_HS [cytosol] => 0.25 Leave_ADP [cytosol] + Leave_HS [mitochondrion] + 0.25 Leave_PROTON [cytosol] + 0.25 Leave_Pi [cytosol]. Leave_R_HS_cm, no gene assigned.
- 0.25 Leave_ATP [cytosol] + Leave_HS [mitochondrion] => 0.25 Leave_ADP [cytosol] + Leave_HS [cytosol] + 0.25 Leave_PROTON [cytosol] + 0.25 Leave_Pi [cytosol]. Leave_R_HS_mc, no gene assigned.
- 0.25 Leave_ATP [cytosol] + Leave_HS [cytosol] => 0.25 Leave_ADP [cytosol] + Leave_HS [compartment p] + 0.25 Leave_PROTON [cytosol] + 0.25 Leave_Pi [cytosol]. Leave_R_HS_cp, no gene assigned.
- 0.25 Leave_ATP [cytosol] + Leave_HS [compartment p] => 0.25 Leave_ADP [cytosol] + Leave_HS [cytosol] + 0.25 Leave_PROTON [cytosol] + 0.25 Leave_Pi [cytosol]. Leave_R_HS_pc, no gene assigned.
- 0.25 Leave_ATP [cytosol] + Leave_ILE [cytosol] => 0.25 Leave_ADP [cytosol] + Leave_ILE [compartment p] + 0.25 Leave_PROTON [cytosol] + 0.25 Leave_Pi [cytosol]. Leave_R_ILE_cp, no gene assigned.
- 0.25 Leave_ATP [cytosol] + Leave_ILE [compartment p] => 0.25 Leave_ADP [cytosol] + Leave_ILE [cytosol] + 0.25 Leave_PROTON [cytosol] + 0.25 Leave_Pi [cytosol]. Leave_R_ILE_pc, no gene assigned.
- 0.25 Leave_ATP [cytosol] + Leave_L-ASPARTATE [cytosol] => 0.25 Leave_ADP [cytosol] + Leave_L-ASPARTATE [compartment p] + 0.25 Leave_PROTON [cytosol] + 0.25 Leave_Pi [cytosol]. Leave_R_L-ASPARTATE_cp, no gene assigned.

Subsystem: Transport